NT5045 (franciscozorrilla/melanie_screen_GEMs): Starch and sucrose metabolism
Organism: an organism or community that the file does not name
4 reactions and 3 genes.
The model file names no subsystems; reactions are grouped by the subsystem or pathway that their identifiers have in BiGG, VMH, KEGG or MetaCyc, so a group may be only a fragment of its pathway.

- H2O + Cellobiose => 2 D-Glucose in the cytosol. Beta-glucosidase (EC 3.2.1.74), no gene assigned.
- H2O + Maltose 6'-phosphate => D-Glucose 6-phosphate + D-Glucose in the cytosol. Maltose 6  phosphate glucosidase (EC 3.2.1.122), no gene assigned.
- H2O + Maltose => 2 D-Glucose in the cytosol. Alpha glucosidase (EC 3.2.1.20), encoded by NZ_NNSR01000069_1_100 or NZ_NNSR01000073_1_27 or NZ_NNSR01000073_1_94.
- Maltose + Phosphate => D-Glucose + Beta D Glucose 1 phosphate in the cytosol. Maltose phosphorylase (EC 2.4.1.8), no gene assigned.

Genes: NZ_NNSR01000069_1_100, NZ_NNSR01000073_1_27, NZ_NNSR01000073_1_94